EMBL GEMs Bacillus mycoides ATCC 6462: TCA cycle
Organism: Bacillus mycoides ATCC 6462
4 reactions and 6 genes.
The model file names no subsystems; reactions are grouped by the subsystem or pathway that their identifiers have in BiGG, VMH, KEGG or MetaCyc, so a group may be only a fragment of its pathway.

1. FRD5, EC 1.3.99.1
   Fumarate + Menaquinol 6 → Succinate + Menaquinone 6  (cytosol)

2. 2-oxoglutarate synthase (rev) (OOR3r), EC 1.2.7.3
   2-Oxoglutarate + CoA + H+ + Oxidized ferredoxin → CO2 + Succinyl-CoA + Reduced ferredoxin  (cytosol)
   Genes: WP_002014603.1 and EXW63_RS22590

3. Pyruvate carboxylase (PC), EC 6.4.1.1
   ATP + Bicarbonate + Pyruvate → ADP + H+ + Oxaloacetate + Phosphate  (cytosol)
   Genes: WP_001985297.1 or WP_003191127.1 or (WP_001985297.1 and WP_003189363.1)

4. Pyruvate dehydrogenase (dihydrolipoamide dehydrogenase) reversible (PDHcr), EC 1.8.1.4
   NAD+ + Dihydrolipoamide → H+ + NADH + Lipoamide  (cytosol)
   Genes: WP_002014851.1